One subsystem of Path2Models BMID000000141324, a genome-scale metabolic model of Salmonella paratyphi A (strain AKU_12601): 26 reactions and 57 genes.
The model assigns no subsystems; reactions are grouped by the KEGG pathway of their KEGG reaction, so a group may be only a fragment of its pathway. Arrows are two-way because the pipeline did not curate directions.

1. oxalosuccinate carboxy-lyase (2-oxoglutarate-forming), EC 1.1.1.41, 1.1.1.42, 4.1.1.-
   H(+) + oxalatosuccinate(3-) <=> CO(2) + 2-oxoglutarate  (intracellular)
   Genes: SSPA1497 or MetaCyc_GH9O_2273_MONOMER

2. R00621, EC 1.2.4.2
   2 H(+) + 2-oxoglutarate + Thiamine diphosphate <=> CO(2) + 3-Carboxy-1-hydroxypropyl-ThPP  (intracellular)
   Genes: SSPA1869 or SSPA0154 or SSPA1868

3. R03316, EC 1.2.4.2
   [Dihydrolipoyllysine-residue succinyltransferase] S-succinyldihydrolipoyllysine + Thiamine diphosphate <=> 3-Carboxy-1-hydroxypropyl-ThPP + Enzyme N6-(lipoyl)lysine  (intracellular)
   Genes: SSPA1869 or SSPA0154 or SSPA1868

4. R03270, EC 1.2.4.1
   H(+) + [Dihydrolipoyllysine-residue acetyltransferase] S-acetyldihydrolipoyllysine + Thiamine diphosphate <=> 2-Hydroxyethyl-ThPP + Enzyme N6-(lipoyl)lysine  (intracellular)
   Genes: SSPA0152 or SSPA0153 or SSPA0154

5. pyruvate:thiamin diphosphate acetaldehydetransferase (decarboxylating), EC 1.2.4.1, 2.2.1.6, 4.1.1.1
   H(+) + H(+) + pyruvate + Thiamine diphosphate <=> CO(2) + 2-Hydroxyethyl-ThPP  (intracellular)
   Genes: SSPA0152 or SSPA0114 or SSPA0115 or SSPA3403 or SSPA3404 or SSPA3485 or SSPA3486 or SSPA0153 or SSPA0154 or MetaCyc_GH9O_188_MONOMER or MetaCyc_GH9O_2586_MONOMER

6. ATP:oxaloacetate carboxy-lyase (transphosphorylating;phosphoenolpyruvate-forming), EC 4.1.1.49
   CO(2) + ADP + phosphoenolpyruvate <=> ATP + oxaloacetate  (intracellular)
   Genes: SSPA3140 or SSPA3683 or MetaCyc_GH9O_4345_MONOMER or MetaCyc_GH9O_5094_MONOMER

7. acetyl-CoA:oxaloacetate C-acetyltransferase (thioester-hydrolysing), EC 2.3.3.1, 2.3.3.3, 4.1.3.7
   H2O + acetyl-CoA(4-) + oxaloacetate <=> H(+) + CoA + citrate  (intracellular)
   Genes: SSPA1875 or SSPA0057 or SSPA0058 or SSPA0059 or SSPA1962 or SSPA1963 or SSPA1964 or MetaCyc_GH9O_2799_MONOMER

8. citrate hydro-lyase (cis-aconitate-forming), EC 4.2.1.3, 4.2.1.4
   H2O + cis-aconitate(3-) <=> citrate  (intracellular)
   Genes: SSPA0158 or SSPA1083 or MetaCyc_GH9O_196_MONOMER or MetaCyc_GH9O_1536_MONOMER

9. acetyl-CoA:oxaloacetate C-acetyltransferase [(pro-S)-carboxymethyl-forming, ADP-phosphorylating], EC 2.3.3.8, 4.1.3.6
   CoA + citrate + ATP <=> acetyl-CoA(4-) + oxaloacetate + ADP + phosphate  (intracellular)
   Genes: SSPA1875 or SSPA0057 or SSPA0058 or SSPA0059 or SSPA1962 or SSPA1963 or SSPA1964

10. acetyl-CoA:enzyme N6-(dihydrolipoyl)lysine S-acetyltransferase, EC 2.3.1.12
   dihydrolipoylprotein + acetyl-CoA(4-) <=> CoA + [Dihydrolipoyllysine-residue acetyltransferase] S-acetyldihydrolipoyllysine  (intracellular)
   Genes: SSPA0153 or SSPA0152 or SSPA0154

11. pyruvate:ferredoxin 2-oxidoreductase (CoA-acetylating), EC 1.2.7.-, 1.2.7.1
   H(+) + CO(2) + reduced ferredoxin + acetyl-CoA(4-) <=> CoA + oxidized ferredoxin + pyruvate  (intracellular)
   Genes: SSPA0152 or SSPA0153 or SSPA0154 or SSPA1697 or SSPA1782 or SSPA2904 or SSPA1145

12. 2-oxoglutarate:ferredoxin oxidoreductase (decarboxylating), EC 1.2.7.3
   2 H(+) + CO(2) + 2 reduced ferredoxin + succinyl-CoA(5-) <=> CoA + 2 oxidized ferredoxin + 2-oxoglutarate  (intracellular)
   Genes: SSPA0154 or SSPA1868 or SSPA1869

13. Isocitrate:NAD+ oxidoreductase (decarboxylating), EC 1.1.1.286, 1.1.1.41
   NAD(+) + isocitrate(3-) <=> NADH(2-) + CO(2) + 2-oxoglutarate  (intracellular)
   Genes: SSPA1497

14. GTP:oxaloacetate carboxy-lyase (adding GTP;phosphoenolpyruvate-forming), EC 4.1.1.32
   H(+) + oxaloacetate + GTP <=> CO(2) + GDP(2-) + phosphoenolpyruvate  (intracellular)
   Genes: SSPA3140 or SSPA3683 or MetaCyc_GH9O_4345_MONOMER or MetaCyc_GH9O_5094_MONOMER

15. ITP:oxaloacetate carboxy-lyase (adding ITP; phosphoenolpyruvate-forming), EC 4.1.1.32, 4.1.1.49
   H(+) + CO(2) + phosphoenolpyruvate + IDP <=> ITP(3-) + oxaloacetate  (intracellular)
   Genes: SSPA3140 or SSPA3683

16. Succinate:CoA ligase (IDP-forming), EC 6.2.1.4
   H(+) + phosphate + IDP + succinyl-CoA(5-) <=> CoA + succinate(2-) + ITP(3-)  (intracellular)
   Genes: SSPA1866 or SSPA1867

17. Succinate:CoA ligase (ADP-forming), EC 6.2.1.4, 6.2.1.5
   ADP + phosphate + succinyl-CoA(5-) <=> CoA + succinate(2-) + ATP  (intracellular)
   Genes: SSPA1866 or SSPA1867

18. Succinate:CoA ligase (GDP-forming), EC 6.2.1.4
   H(+) + CoA + succinate(2-) + GTP <=> GDP(2-) + phosphate + succinyl-CoA(5-)  (intracellular)
   Genes: SSPA1866 or SSPA1867

19. succinyl-CoA:enzyme N6-(dihydrolipoyl)lysine S-succinyltransferase, EC 2.3.1.61
   dihydrolipoylprotein + succinyl-CoA(5-) <=> CoA + [Dihydrolipoyllysine-residue succinyltransferase] S-succinyldihydrolipoyllysine  (intracellular)
   Genes: SSPA1868 or SSPA0154 or SSPA1869

20. Succinate:ubiquinone oxidoreductase, EC 1.3.5.1
   succinate(2-) + Ubiquinone <=> Ubiquinol + fumarate(2-)  (intracellular)
   Genes: SSPA1870 or SSPA1871 or SSPA1872 or SSPA1873 or SSPA3861 or SSPA3862 or SSPA3863 or SSPA3864

21. (S)-malate hydro-lyase (fumarate-forming), EC 4.2.1.2
   H2O + fumarate(2-) <=> (S)-malate  (intracellular)
   Genes: SSPA1287 or SSPA1288 or SSPA3825 or MetaCyc_GH9O_1847_MONOMER or MetaCyc_GH9O_2758_MONOMER

22. (S)-malate:NAD+ oxidoreductase, EC 1.1.1.299, 1.1.1.37, 1.1.1.38
   H(+) + NADH(2-) + oxaloacetate <=> NAD(+) + (S)-malate  (intracellular)
   Genes: SSPA3012

23. enzyme N6-(dihydrolipoyl)lysine:NAD+ oxidoreductase, EC 1.8.1.4
   H(+) + NADH(2-) + Enzyme N6-(lipoyl)lysine <=> dihydrolipoylprotein + NAD(+)  (intracellular)
   Genes: SSPA0154 or SSPA1868 or SSPA1869 or SSPA0152 or SSPA0153

24. Pyruvate:carbon-dioxide ligase (ADP-forming), EC 6.4.1.1
   pyruvate + ATP + bicarbonate <=> H(+) + oxaloacetate + ADP + phosphate  (intracellular)
   Genes: SSPA0051 or SSPA0052 or SSPA0054 or SSPA3005 or SSPA3006 or SSPA3007

25. Isocitrate:NADP+ oxidoreductase, EC 1.1.1.42
   H(+) + oxalatosuccinate(3-) + NADPH <=> NADP(+) + isocitrate(3-)  (intracellular)
   Genes: SSPA1497

26. isocitrate hydro-lyase (cis-aconitate-forming), EC 4.2.1.3
   H2O + cis-aconitate(3-) <=> isocitrate(3-)  (intracellular)
   Genes: SSPA0158 or SSPA1083

Subsystem: Citrate cycle (TCA cycle)